# Biosynthesis of amino acids - Arthrobacter sp. PAMC25564
KEGG pathway artp01230
Organism: Arthrobacter sp. PAMC25564 (Prokaryotes > Bacteria > Actinomycetota > Arthrobacter)
Genes are placed on KEGG's reference pathway by orthology. The organism may not use every step.
Class: Pathway map

Valine/isoleucine biosynthesis, pyruvate => valine / 2-oxobutanoate => isoleucine (module M00019, complete in this genome)
1) Pyruvate => (S)-2-Acetolactate. (S)-2-Acetolactate + CO2 <=> 2 Pyruvate (R00226, EC 2.2.1.6). Catalysed by acetolactate synthase I/II/III large subunit: E5206_09630, E5206_18505; acetolactate synthase I/III small subunit: ilvN (E5206_09635).
2) (S)-2-Acetolactate <=> 3-Hydroxy-3-methyl-2-oxobutanoic acid (R05071, EC 1.1.1.86). Catalysed by ketol-acid reductoisomerase: ilvC (E5206_09640).
3) 3-Hydroxy-3-methyl-2-oxobutanoic acid => (R)-2,3-Dihydroxy-3-methylbutanoate. (R)-2,3-Dihydroxy-3-methylbutanoate + NADP+ <=> 3-Hydroxy-3-methyl-2-oxobutanoic acid + NADPH + H+ (R04440, EC 1.1.1.86). Catalysed by ketol-acid reductoisomerase: ilvC.
* Alternative to steps 2-3: (S)-2-Acetolactate => (R)-2,3-Dihydroxy-3-methylbutanoate. (R)-2,3-Dihydroxy-3-methylbutanoate + NADP+ <=> (S)-2-Acetolactate + NADPH + H+ (R04439, EC 1.1.1.86). Catalysed by ketol-acid reductoisomerase: ilvC.
4) (R)-2,3-Dihydroxy-3-methylbutanoate => 3-Methyl-2-oxobutanoic acid. (R)-2,3-Dihydroxy-3-methylbutanoate <=> 3-Methyl-2-oxobutanoic acid + H2O (R04441, EC 4.2.1.9). Catalysed by dihydroxy-acid dehydratase: ilvD (E5206_09625).
5) 3-Methyl-2-oxobutanoic acid <=> L-Valine. L-Valine + 2-Oxoglutarate <=> 3-Methyl-2-oxobutanoic acid + L-Glutamate (R01214, EC 2.6.1.42). Catalysed by branched-chain amino acid aminotransferase: E5206_09680.
6) New starting compound: 2-Oxobutanoate => (S)-2-Aceto-2-hydroxybutanoate. Pyruvate + 2-Oxobutanoate <=> (S)-2-Aceto-2-hydroxybutanoate + CO2 (R08648, EC 2.2.1.6). Catalysed by acetolactate synthase I/II/III large subunit: E5206_09630, E5206_18505; acetolactate synthase I/III small subunit: ilvN.
7) (S)-2-Aceto-2-hydroxybutanoate <=> (R)-3-Hydroxy-3-methyl-2-oxopentanoate (R05069, EC 1.1.1.86). Catalysed by ketol-acid reductoisomerase: ilvC.
8) (R)-3-Hydroxy-3-methyl-2-oxopentanoate => (R)-2,3-Dihydroxy-3-methylpentanoate. (R)-2,3-Dihydroxy-3-methylpentanoate + NADP+ <=> (R)-3-Hydroxy-3-methyl-2-oxopentanoate + NADPH + H+ (R05068, EC 1.1.1.86). Catalysed by ketol-acid reductoisomerase: ilvC.
9) (R)-2,3-Dihydroxy-3-methylpentanoate => (S)-3-Methyl-2-oxopentanoic acid. (R)-2,3-Dihydroxy-3-methylpentanoate <=> (S)-3-Methyl-2-oxopentanoic acid + H2O (R05070, EC 4.2.1.9). Catalysed by dihydroxy-acid dehydratase: ilvD.
10) (S)-3-Methyl-2-oxopentanoic acid <=> L-Isoleucine. L-Isoleucine + 2-Oxoglutarate <=> (S)-3-Methyl-2-oxopentanoic acid + L-Glutamate (R02199, EC 2.6.1.42). Catalysed by branched-chain amino acid aminotransferase: E5206_09680.

Lysine biosynthesis, succinyl-DAP pathway, aspartate => lysine (module M00016, complete in this genome)
1) L-Aspartate => 4-Phospho-L-aspartate. ATP + L-Aspartate <=> ADP + 4-Phospho-L-aspartate (R00480, EC 2.7.2.4). Catalysed by aspartate kinase: E5206_00825.
2) 4-Phospho-L-aspartate => L-Aspartate 4-semialdehyde. L-Aspartate 4-semialdehyde + Orthophosphate + NADP+ <=> 4-Phospho-L-aspartate + NADPH + H+ (R02291, EC 1.2.1.11). Catalysed by aspartate-semialdehyde dehydrogenase: asd (E5206_06840).
3) L-Aspartate 4-semialdehyde => (2S,4S)-4-Hydroxy-2,3,4,5-tetrahydrodipicolinate. L-Aspartate 4-semialdehyde + Pyruvate <=> (2S,4S)-4-Hydroxy-2,3,4,5-tetrahydrodipicolinate + H2O (R10147, EC 4.3.3.7). Catalysed by 4-hydroxy-tetrahydrodipicolinate synthase: E5206_02825, E5206_16265.
4) (2S,4S)-4-Hydroxy-2,3,4,5-tetrahydrodipicolinate => 2,3,4,5-Tetrahydrodipicolinate. 2,3,4,5-Tetrahydrodipicolinate + NAD+ + H2O <=> (2S,4S)-4-Hydroxy-2,3,4,5-tetrahydrodipicolinate + NADH + H+ (R04198, EC 1.17.1.8). Catalysed by 4-hydroxy-tetrahydrodipicolinate reductase: E5206_16290. Alternatively: 2,3,4,5-Tetrahydrodipicolinate + NADP+ + H2O <=> (2S,4S)-4-Hydroxy-2,3,4,5-tetrahydrodipicolinate + NADPH + H+ (R04199, EC 1.17.1.8). Catalysed by 4-hydroxy-tetrahydrodipicolinate reductase: E5206_16290.
5) 2,3,4,5-Tetrahydrodipicolinate => N-Succinyl-2-L-amino-6-oxoheptanedioate. Succinyl-CoA + 2,3,4,5-Tetrahydrodipicolinate + H2O <=> CoA + N-Succinyl-2-L-amino-6-oxoheptanedioate (R04365, EC 2.3.1.117). Catalysed by 2,3,4,5-tetrahydropyridine-2,6-dicarboxylate N-succinyltransferase: dapD (E5206_07830).
6) N-Succinyl-2-L-amino-6-oxoheptanedioate => N-Succinyl-LL-2,6-diaminoheptanedioate. N-Succinyl-LL-2,6-diaminoheptanedioate + 2-Oxoglutarate <=> N-Succinyl-2-L-amino-6-oxoheptanedioate + L-Glutamate (R04475, EC 2.6.1.17). Catalysed by acetylornithine/N-succinyldiaminopimelate aminotransferase: E5206_15950; N-succinyldiaminopimelate aminotransferase: E5206_10020.
7) N-Succinyl-LL-2,6-diaminoheptanedioate => LL-2,6-Diaminoheptanedioate. N-Succinyl-LL-2,6-diaminoheptanedioate + H2O <=> Succinate + LL-2,6-Diaminoheptanedioate (R02734, EC 3.5.1.18). Catalysed by succinyl-diaminopimelate desuccinylase: E5206_07835.
8) LL-2,6-Diaminoheptanedioate <=> meso-2,6-Diaminoheptanedioate (R02735, EC 5.1.1.7). Catalysed by diaminopimelate epimerase: E5206_16205.
9) meso-2,6-Diaminoheptanedioate => L-Lysine. meso-2,6-Diaminoheptanedioate <=> L-Lysine + CO2 (R00451, EC 4.1.1.20). Catalysed by diaminopimelate decarboxylase: E5206_08795.

Histidine biosynthesis, PRPP => histidine (module M00026, complete in this genome)
1) 5-Phospho-alpha-D-ribose 1-diphosphate => 1-(5-Phospho-D-ribosyl)-ATP. 1-(5-Phospho-D-ribosyl)-ATP + Diphosphate <=> ATP + 5-Phospho-alpha-D-ribose 1-diphosphate (R01071, EC 2.4.2.17). Catalysed by ATP phosphoribosyltransferase: E5206_15040.
2) 1-(5-Phospho-D-ribosyl)-ATP => Phosphoribosyl-AMP. 1-(5-Phospho-D-ribosyl)-ATP + H2O <=> Phosphoribosyl-AMP + Diphosphate (R04035, EC 3.6.1.31). Catalysed by phosphoribosyl-ATP pyrophosphohydrolase: E5206_15045.
3) Phosphoribosyl-AMP => 5-(5-Phospho-D-ribosylaminoformimino)-1-(5-phosphoribosyl)-imidazole-4-carboxamide. Phosphoribosyl-AMP + H2O <=> 5-(5-Phospho-D-ribosylaminoformimino)-1-(5-phosphoribosyl)-imidazole-4-carboxamide (R04037, EC 3.5.4.19). Catalysed by phosphoribosyl-AMP cyclohydrolase: hisI (E5206_15025).
4) 5-(5-Phospho-D-ribosylaminoformimino)-1-(5-phosphoribosyl)-imidazole-4-carboxamide <=> N-(5'-Phospho-D-1'-ribulosylformimino)-5-amino-1-(5''-phospho-D-ribosyl)-4-imidazolecarboxamide (R04640, EC 5.3.1.16). Catalysed by phosphoribosyl isomerase A: priA (E5206_16160).
5) N-(5'-Phospho-D-1'-ribulosylformimino)-5-amino-1-(5''-phospho-D-ribosyl)-4-imidazolecarboxamide => D-erythro-1-(Imidazol-4-yl)glycerol 3-phosphate. N-(5'-Phospho-D-1'-ribulosylformimino)-5-amino-1-(5''-phospho-D-ribosyl)-4-imidazolecarboxamide + L-Glutamine <=> D-erythro-1-(Imidazol-4-yl)glycerol 3-phosphate + 1-(5'-Phosphoribosyl)-5-amino-4-imidazolecarboxamide + L-Glutamate (R04558, EC 4.3.2.10). Catalysed by imidazole glycerol-phosphate synthase subunit HisF: hisF (E5206_15035); imidazole glycerol-phosphate synthase subunit HisH: hisH (E5206_16165).
6) D-erythro-1-(Imidazol-4-yl)glycerol 3-phosphate => 3-(Imidazol-4-yl)-2-oxopropyl phosphate. D-erythro-1-(Imidazol-4-yl)glycerol 3-phosphate <=> 3-(Imidazol-4-yl)-2-oxopropyl phosphate + H2O (R03457, EC 4.2.1.19). Catalysed by imidazoleglycerol-phosphate dehydratase: hisB (E5206_16170).
7) 3-(Imidazol-4-yl)-2-oxopropyl phosphate => L-Histidinol phosphate. L-Histidinol phosphate + 2-Oxoglutarate <=> 3-(Imidazol-4-yl)-2-oxopropyl phosphate + L-Glutamate (R03243, EC 2.6.1.9). Catalysed by histidinol-phosphate aminotransferase: E5206_03695, E5206_16175.
8) L-Histidinol phosphate => L-Histidinol. L-Histidinol phosphate + H2O <=> L-Histidinol + Orthophosphate (R03013, EC 3.1.3.15). Catalysed by histidinol-phosphatase: hisN (E5206_08610).
9) L-Histidinol => L-Histidinal. L-Histidinol + NAD+ <=> L-Histidinal + NADH + H+ (R03012, EC 1.1.1.23). Catalysed by histidinol dehydrogenase: hisD (E5206_15510).
10) L-Histidinal => L-Histidine. L-Histidinal + H2O + NAD+ <=> L-Histidine + NADH + H+ (R01163, EC 1.1.1.23). Catalysed by histidinol dehydrogenase: hisD.

Shikimate pathway, phosphoenolpyruvate + erythrose-4P => chorismate (module M00022, complete in this genome)
1) Phosphoenolpyruvate + D-Erythrose 4-phosphate => 2-Dehydro-3-deoxy-D-arabino-heptonate 7-phosphate. Phosphoenolpyruvate + D-Erythrose 4-phosphate + H2O <=> 2-Dehydro-3-deoxy-D-arabino-heptonate 7-phosphate + Orthophosphate (R01826, EC 2.5.1.54). Catalysed by 3-deoxy-7-phosphoheptulonate synthase: E5206_05765, E5206_15665.
2) 2-Dehydro-3-deoxy-D-arabino-heptonate 7-phosphate => 3-Dehydroquinate. 2-Dehydro-3-deoxy-D-arabino-heptonate 7-phosphate <=> 3-Dehydroquinate + Orthophosphate (R03083, EC 4.2.3.4). Catalysed by 3-dehydroquinate synthase: E5206_11845.
3) 3-Dehydroquinate => 3-Dehydroshikimate. 3-Dehydroquinate <=> 3-Dehydroshikimate + H2O (R03084, EC 4.2.1.10). Catalysed by 3-dehydroquinate dehydratase II: aroQ (E5206_05595).
4) 3-Dehydroshikimate => Shikimate. Shikimate + NADP+ <=> 3-Dehydroshikimate + NADPH + H+ (R02413, EC 1.1.1.25). Catalysed by shikimate dehydrogenase: E5206_07415.
5) Shikimate => Shikimate 3-phosphate. ATP + Shikimate <=> ADP + Shikimate 3-phosphate (R02412, EC 2.7.1.71). Catalysed by shikimate kinase: E5206_11840.
6) Shikimate 3-phosphate => 5-O-(1-Carboxyvinyl)-3-phosphoshikimate. Phosphoenolpyruvate + Shikimate 3-phosphate <=> Orthophosphate + 5-O-(1-Carboxyvinyl)-3-phosphoshikimate (R03460, EC 2.5.1.19). Catalysed by 3-phosphoshikimate 1-carboxyvinyltransferase: aroA (E5206_08630).
7) 5-O-(1-Carboxyvinyl)-3-phosphoshikimate => Chorismate. 5-O-(1-Carboxyvinyl)-3-phosphoshikimate <=> Chorismate + Orthophosphate (R01714, EC 4.2.3.5). Catalysed by chorismate synthase: aroC (E5206_11835).

Glycolysis, core module involving three-carbon compounds (module M00002, complete in this genome)
1) Glycerone phosphate <=> D-Glyceraldehyde 3-phosphate. D-Glyceraldehyde 3-phosphate <=> Glycerone phosphate (R01015, EC 5.3.1.1). Catalysed by triosephosphate isomerase (TIM): E5206_13095.
2) D-Glyceraldehyde 3-phosphate <=> 3-Phospho-D-glyceroyl phosphate. D-Glyceraldehyde 3-phosphate + Orthophosphate + NAD+ <=> 3-Phospho-D-glyceroyl phosphate + NADH + H+ (R01061, EC 1.2.1.12). Catalysed by glyceraldehyde 3-phosphate dehydrogenase (phosphorylating): E5206_10360, gap (E5206_13105).
3) 3-Phospho-D-glyceroyl phosphate <=> 3-Phospho-D-glycerate. ATP + 3-Phospho-D-glycerate <=> ADP + 3-Phospho-D-glyceroyl phosphate (R01512, EC 2.7.2.3). Catalysed by phosphoglycerate kinase: E5206_13100.
4) 3-Phospho-D-glycerate <=> 2-Phospho-D-glycerate. 2-Phospho-D-glycerate <=> 3-Phospho-D-glycerate (R01518, EC 5.4.2.11). Catalysed by 2,3-bisphosphoglycerate-dependent phosphoglycerate mutase: E5206_19135.
5) 2-Phospho-D-glycerate <=> Phosphoenolpyruvate. 2-Phospho-D-glycerate <=> Phosphoenolpyruvate + H2O (R00658, EC 4.2.1.11). Catalysed by enolase 1/2/3: E5206_17560.
6) Phosphoenolpyruvate => Pyruvate. ATP + Pyruvate <=> ADP + Phosphoenolpyruvate (R00200, EC 2.7.1.40). Catalysed by pyruvate kinase: pyk (E5206_14975).

Threonine biosynthesis, aspartate => homoserine => threonine (module M00018, complete in this genome)
1) L-Aspartate => 4-Phospho-L-aspartate. Reaction R00480 (E5206_00825), as in step 1 of module M00016.
2) 4-Phospho-L-aspartate => L-Aspartate 4-semialdehyde. Reaction R02291 (asd), as in step 2 of module M00016.
3) L-Aspartate 4-semialdehyde => L-Homoserine. L-Homoserine + NAD+ <=> L-Aspartate 4-semialdehyde + NADH + H+ (R01773, EC 1.1.1.3). Catalysed by homoserine dehydrogenase: E5206_08800. Alternatively: L-Homoserine + NADP+ <=> L-Aspartate 4-semialdehyde + NADPH + H+ (R01775, EC 1.1.1.3). Catalysed by homoserine dehydrogenase: E5206_08800.
4) L-Homoserine => O-Phospho-L-homoserine. ATP + L-Homoserine <=> ADP + O-Phospho-L-homoserine (R01771, EC 2.7.1.39). Catalysed by homoserine kinase: E5206_08810.
5) O-Phospho-L-homoserine => L-Threonine. O-Phospho-L-homoserine + H2O <=> L-Threonine + Orthophosphate (R01466, EC 4.2.3.1). Catalysed by threonine synthase: E5206_08805.

Ornithine biosynthesis, glutamate => ornithine (module M00028, complete in this genome)
1) L-Glutamate => N-Acetyl-L-glutamate. Acetyl-CoA + L-Glutamate <=> CoA + N-Acetyl-L-glutamate (R00259, EC 2.3.1.1). Catalysed by amino-acid N-acetyltransferase: E5206_02085; glutamate N-acetyltransferase / amino-acid N-acetyltransferase: argJ (E5206_15960).
2) N-Acetyl-L-glutamate => N-Acetyl-L-glutamate 5-phosphate. ATP + N-Acetyl-L-glutamate <=> ADP + N-Acetyl-L-glutamate 5-phosphate (R02649, EC 2.7.2.8). Catalysed by acetylglutamate kinase: argB (E5206_15955).
3) N-Acetyl-L-glutamate 5-phosphate => N-Acetyl-L-glutamate 5-semialdehyde. N-Acetyl-L-glutamate 5-semialdehyde + Orthophosphate + NADP+ <=> N-Acetyl-L-glutamate 5-phosphate + NADPH + H+ (R03443, EC 1.2.1.38). Catalysed by N-acetyl-gamma-glutamyl-phosphate reductase: E5206_15965.
4) N-Acetyl-L-glutamate 5-semialdehyde => N-Acetylornithine. N-Acetylornithine + 2-Oxoglutarate <=> N-Acetyl-L-glutamate 5-semialdehyde + L-Glutamate (R02283, EC 2.6.1.11). Catalysed by acetylornithine/N-succinyldiaminopimelate aminotransferase: E5206_15950.
5) N-Acetylornithine => L-Ornithine. N-Acetylornithine + L-Glutamate <=> L-Ornithine + N-Acetyl-L-glutamate (R02282, EC 2.3.1.35). Catalysed by glutamate N-acetyltransferase / amino-acid N-acetyltransferase: argJ.

Pentose phosphate pathway, non-oxidative phase, fructose-6P => ribose-5P (module M00007, complete in this genome)
1) D-Fructose 6-phosphate + D-Glyceraldehyde 3-phosphate <=> D-Erythrose 4-phosphate + D-Xylulose 5-phosphate (R01067, EC 2.2.1.1). Catalysed by transketolase: E5206_00495, E5206_00500, E5206_13055.
2) D-Erythrose 4-phosphate + D-Fructose 6-phosphate <=> Sedoheptulose 7-phosphate + D-Glyceraldehyde 3-phosphate. Sedoheptulose 7-phosphate + D-Glyceraldehyde 3-phosphate <=> D-Erythrose 4-phosphate + D-Fructose 6-phosphate (R08575, EC 2.2.1.2). Catalysed by transaldolase: tal (E5206_13060).
3) Sedoheptulose 7-phosphate + D-Glyceraldehyde 3-phosphate <=> D-Ribose 5-phosphate + D-Xylulose 5-phosphate (R01641, EC 2.2.1.1). Catalysed by transketolase: E5206_00495, E5206_00500, E5206_13055.
4) D-Xylulose 5-phosphate <=> D-Ribulose 5-phosphate. D-Ribulose 5-phosphate <=> D-Xylulose 5-phosphate (R01529, EC 5.1.3.1). Catalysed by ribulose-phosphate 3-epimerase: rpe (E5206_15075).
5) D-Ribulose 5-phosphate <=> D-Ribose 5-phosphate. D-Ribose 5-phosphate <=> D-Ribulose 5-phosphate (R01056, EC 5.3.1.6). Catalysed by ribose 5-phosphate isomerase B: E5206_00470, E5206_10495.

Serine biosynthesis, glycerate-3P => serine (module M00020, complete in this genome)
1) 3-Phospho-D-glycerate <=> 3-Phosphonooxypyruvate. 3-Phospho-D-glycerate + NAD+ <=> 3-Phosphonooxypyruvate + NADH + H+ (R01513, EC 1.1.1.95). Catalysed by D-3-phosphoglycerate dehydrogenase / 2-oxoglutarate reductase: E5206_09645.
2) 3-Phosphonooxypyruvate <=> O-Phospho-L-serine. O-Phospho-L-serine + 2-Oxoglutarate <=> 3-Phosphonooxypyruvate + L-Glutamate (R04173, EC 2.6.1.52). Catalysed by phosphoserine aminotransferase: E5206_18810.
3) O-Phospho-L-serine => L-Serine. O-Phospho-L-serine + H2O <=> L-Serine + Orthophosphate (R00582, EC 3.1.3.3). Catalysed by phosphoserine phosphatase: serB (E5206_12930).

Citrate cycle, first carbon oxidation, oxaloacetate => 2-oxoglutarate (module M00010, complete in this genome)
1) Oxaloacetate + Acetyl-CoA => Citrate. Citrate + CoA <=> Acetyl-CoA + H2O + Oxaloacetate (R00351, EC 2.3.3.1, 2.3.3.5). Catalysed by citrate synthase: E5206_07805; 2-methylcitrate synthase: E5206_15810.
2) Citrate => Isocitrate. Citrate <=> cis-Aconitate + H2O (R01325, EC 4.2.1.3). Catalysed by aconitate hydratase A / 2-methylisocitrate dehydratase: E5206_14320, E5206_15240. Then: Isocitrate <=> cis-Aconitate + H2O (R01900, EC 4.2.1.3). Catalysed by aconitate hydratase A / 2-methylisocitrate dehydratase: E5206_14320, E5206_15240. Alternatively: Citrate <=> Isocitrate (R01324, EC 4.2.1.3). Catalysed by aconitate hydratase A / 2-methylisocitrate dehydratase: E5206_14320, E5206_15240.
3) Isocitrate => 2-Oxoglutarate. Isocitrate + NADP+ <=> Oxalosuccinate + NADPH + H+ (R01899, EC 1.1.1.42). Catalysed by isocitrate dehydrogenase: E5206_17780. Then: Oxalosuccinate <=> 2-Oxoglutarate + CO2 (R00268, EC 1.1.1.42). Catalysed by isocitrate dehydrogenase: E5206_17780. Alternatively: Isocitrate + NADP+ <=> 2-Oxoglutarate + CO2 + NADPH + H+ (R00267, EC 1.1.1.42). Catalysed by isocitrate dehydrogenase: E5206_17780.

Proline biosynthesis, glutamate => proline (module M00015, complete in this genome)
1) L-Glutamate => L-Glutamyl 5-phosphate. ATP + L-Glutamate <=> ADP + L-Glutamyl 5-phosphate (R00239, EC 2.7.2.11). Catalysed by glutamate 5-kinase: E5206_10615.
2) L-Glutamyl 5-phosphate => L-Glutamate 5-semialdehyde. L-Glutamate 5-semialdehyde + Orthophosphate + NADP+ <=> L-Glutamyl 5-phosphate + NADPH + H+ (R03313, EC 1.2.1.41). Catalysed by glutamate-5-semialdehyde dehydrogenase: E5206_10620.
3) L-Glutamate 5-semialdehyde => (S)-1-Pyrroline-5-carboxylate. L-Glutamate 5-semialdehyde <=> (S)-1-Pyrroline-5-carboxylate + H2O (R03314). Non-enzymatic.
4) (S)-1-Pyrroline-5-carboxylate => L-Proline. L-Proline + NADP+ <=> (S)-1-Pyrroline-5-carboxylate + NADPH + H+ (R01251, EC 1.5.1.2). Catalysed by pyrroline-5-carboxylate reductase: E5206_05730.

Arginine biosynthesis, ornithine => arginine (module M00844, complete in this genome)
1) Carbamoyl phosphate + L-Ornithine => L-Citrulline. Carbamoyl phosphate + L-Ornithine <=> Orthophosphate + L-Citrulline (R01398, EC 2.1.3.3). Catalysed by ornithine carbamoyltransferase: argF (E5206_15945).
2) L-Citrulline + L-Aspartate => N-(L-Arginino)succinate. ATP + L-Citrulline + L-Aspartate <=> AMP + Diphosphate + N-(L-Arginino)succinate (R01954, EC 6.3.4.5). Catalysed by argininosuccinate synthase: E5206_15935.
3) N-(L-Arginino)succinate => L-Arginine + Fumarate. N-(L-Arginino)succinate <=> Fumarate + L-Arginine (R01086, EC 4.3.2.1). Catalysed by argininosuccinate lyase: argH (E5206_15930).

Cysteine biosynthesis, serine => cysteine (module M00021, complete in this genome)
1) L-Serine => O-Acetyl-L-serine. L-Serine + Acetyl-CoA <=> O-Acetyl-L-serine + CoA (R00586, EC 2.3.1.30). Catalysed by serine O-acetyltransferase: cysE (E5206_10320).
2) O-Acetyl-L-serine + Hydrogen sulfide => L-Cysteine. O-Acetyl-L-serine + Hydrogen sulfide <=> L-Cysteine + Acetate (R00897, EC 2.5.1.47). Catalysed by cysteine synthase: E5206_08710, cysK (E5206_10325).

Methionine biosynthesis, aspartate => homoserine => methionine (module M00017, partly present)
1) L-Aspartate => 4-Phospho-L-aspartate. Reaction R00480 (E5206_00825), as in step 1 of module M00016.
2) 4-Phospho-L-aspartate => L-Aspartate 4-semialdehyde. Reaction R02291 (asd), as in step 2 of module M00016.
3) L-Aspartate 4-semialdehyde => L-Homoserine. Reaction R01773 (E5206_08800), as in step 3 of module M00018. Alternatively: Reaction R01775 (E5206_08800), as in step 3 of module M00018.
4) L-Homoserine => O-Succinyl-L-homoserine. Succinyl-CoA + L-Homoserine <=> CoA + O-Succinyl-L-homoserine (R01777, EC 2.3.1.46). Catalysed by homoserine O-acetyltransferase/O-succinyltransferase: E5206_16780.
5) O-Succinyl-L-homoserine => L-Cystathionine. O-Succinyl-L-homoserine + L-Cysteine <=> L-Cystathionine + Succinate (R03260, EC 2.5.1.48). Catalysed by cystathionine gamma-synthase: E5206_00005, E5206_06680.
6) From the product of step 3: L-Homoserine => O-Phospho-L-homoserine. Reaction R01771 (E5206_08810), as in step 4 of module M00018.
7) O-Phospho-L-homoserine => L-Cystathionine. Reaction R13363. No gene is listed for this step.
8) L-Cystathionine => L-Homocysteine. Reaction R01286. No gene is listed for this step.
9) L-Homocysteine => L-Methionine. 5-Methyltetrahydropteroyltri-L-glutamate + L-Homocysteine <=> Tetrahydropteroyltri-L-glutamate + L-Methionine (R04405, EC 2.1.1.14). Catalysed by 5-methyltetrahydropteroyltriglutamate--homocysteine methyltransferase: E5206_00965, metE (E5206_10685).

Tryptophan biosynthesis, chorismate => tryptophan (module M00023, partly present)
1) Chorismate => Anthranilate. Chorismate + Ammonia <=> Anthranilate + Pyruvate + H2O (R00985, EC 4.1.3.27). Catalysed by anthranilate synthase component I: E5206_15020. Alternatively: Chorismate + L-Glutamine <=> Anthranilate + Pyruvate + L-Glutamate (R00986, EC 4.1.3.27). Catalysed by anthranilate synthase component I: E5206_15020.
2) Anthranilate => N-(5-Phospho-D-ribosyl)anthranilate. N-(5-Phospho-D-ribosyl)anthranilate + Diphosphate <=> Anthranilate + 5-Phospho-alpha-D-ribose 1-diphosphate (R01073, EC 2.4.2.18). Catalysed by anthranilate phosphoribosyltransferase: trpD (E5206_12170).
3) N-(5-Phospho-D-ribosyl)anthranilate <=> 1-(2-Carboxyphenylamino)-1-deoxy-D-ribulose 5-phosphate (R03509, EC 5.3.1.24). Catalysed by phosphoribosylanthranilate isomerase: E5206_04940; phosphoribosyl isomerase A: priA.
4) 1-(2-Carboxyphenylamino)-1-deoxy-D-ribulose 5-phosphate => Indoleglycerol phosphate. 1-(2-Carboxyphenylamino)-1-deoxy-D-ribulose 5-phosphate <=> Indoleglycerol phosphate + CO2 + H2O (R03508, EC 4.1.1.48). Catalysed by indole-3-glycerol phosphate synthase: trpC (E5206_15005).
5) Indoleglycerol phosphate => L-Tryptophan. L-Serine + Indoleglycerol phosphate <=> L-Tryptophan + D-Glyceraldehyde 3-phosphate + H2O (R02722, EC 4.2.1.20). Catalysed by tryptophan synthase alpha chain: E5206_14995; tryptophan synthase beta chain: trpB (E5206_15000).

Isoleucine biosynthesis, pyruvate => 2-oxobutanoate (module M00535, partly present)
1) Pyruvate => (R)-2-Methylmalate. Reaction R07399. No gene is listed for this step.
2) (R)-2-Methylmalate => 2-Methylmaleate. (R)-2-Methylmalate <=> 2-Methylmaleate + H2O (R03896, EC 4.2.1.35). Catalysed by 3-isopropylmalate/(R)-2-methylmalate dehydratase large subunit: leuC (E5206_09960); 3-isopropylmalate/(R)-2-methylmalate dehydratase small subunit: leuD (E5206_09965).
3) 2-Methylmaleate => D-erythro-3-Methylmalate. 2-Methylmaleate + H2O <=> D-erythro-3-Methylmalate (R03898, EC 4.2.1.35). Catalysed by 3-isopropylmalate/(R)-2-methylmalate dehydratase large subunit: leuC; 3-isopropylmalate/(R)-2-methylmalate dehydratase small subunit: leuD.
4) D-erythro-3-Methylmalate => 2-Oxobutanoate. 2-Oxobutanoate + CO2 + NADH + H+ <=> D-erythro-3-Methylmalate + NAD+ (R00994, EC 1.1.1.85). Catalysed by 3-isopropylmalate dehydrogenase: E5206_09675.

Formaldehyde assimilation, ribulose monophosphate pathway (module M00345, partly present)
1) D-Ribulose 5-phosphate + Formaldehyde <=> D-arabino-Hex-3-ulose 6-phosphate. Reaction R05338. No gene is listed for this step.
2) D-arabino-Hex-3-ulose 6-phosphate <=> D-Fructose 6-phosphate. Reaction R05339. No gene is listed for this step.
3) D-Fructose 6-phosphate <=> D-Fructose 1,6-bisphosphate. ATP + D-Fructose 6-phosphate <=> ADP + D-Fructose 1,6-bisphosphate (R00756, EC 2.7.1.11). Catalysed by 6-phosphofructokinase 2: E5206_10380; ATP-dependent phosphofructokinase / diphosphate-dependent phosphofructokinase: E5206_06920.
4) D-Fructose 1,6-bisphosphate <=> D-Glyceraldehyde 3-phosphate. D-Fructose 1,6-bisphosphate <=> Glycerone phosphate + D-Glyceraldehyde 3-phosphate (R01068, EC 4.1.2.13). Catalysed by fructose-bisphosphate aldolase, class II: fbaA (E5206_00980).

Further reactions
* L-Threonine => 2-Oxobutanoate. L-Threonine <=> 2-Oxobutanoate + Ammonia (R00996, EC 4.3.1.19). Catalysed by threonine dehydratase: E5206_17475.
* L-Methionine => S-Adenosyl-L-methionine. Orthophosphate + Diphosphate + S-Adenosyl-L-methionine <=> ATP + L-Methionine + H2O (R00177, EC 2.5.1.6). Catalysed by S-adenosylmethionine synthetase: E5206_11920.
* Prephenate => Phenylpyruvate. Prephenate <=> Phenylpyruvate + H2O + CO2 (R01373, EC 4.2.1.51). Catalysed by prephenate dehydratase: pheA (E5206_02225).
* Phenylpyruvate => L-Phenylalanine. L-Phenylalanine + 2-Oxoglutarate <=> Phenylpyruvate + L-Glutamate (R00694, EC 2.6.1.1, 2.6.1.9). Catalysed by aspartate aminotransferase: E5206_06950, E5206_16405; histidinol-phosphate aminotransferase: E5206_03695, E5206_16175; aspartate aminotransferase: E5206_06270.
* Prephenate => 3-(4-Hydroxyphenyl)pyruvate. Prephenate + NAD+ <=> 3-(4-Hydroxyphenyl)pyruvate + CO2 + NADH + H+ (R01728, EC 1.3.1.12). Catalysed by prephenate dehydrogenase: E5206_15750.
* 3-(4-Hydroxyphenyl)pyruvate => L-Tyrosine. L-Tyrosine + 2-Oxoglutarate <=> 3-(4-Hydroxyphenyl)pyruvate + L-Glutamate (R00734, EC 2.6.1.1, 2.6.1.9). Catalysed by aspartate aminotransferase: E5206_06950, E5206_16405; histidinol-phosphate aminotransferase: E5206_03695, E5206_16175; aspartate aminotransferase: E5206_06270.
* L-Arogenate => L-Phenylalanine. L-Arogenate <=> L-Phenylalanine + H2O + CO2 (R00691, EC 4.2.1.51). Catalysed by prephenate dehydratase: pheA.
* L-Serine + L-Homocysteine => L-Cystathionine. L-Serine + L-Homocysteine <=> L-Cystathionine + H2O (R01290, EC 4.2.1.22). Catalysed by cystathionine beta-synthase: E5206_06675.
* D-Ribose 5-phosphate => 5-Phospho-alpha-D-ribose 1-diphosphate. ATP + D-Ribose 5-phosphate <=> AMP + 5-Phospho-alpha-D-ribose 1-diphosphate (R01049, EC 2.7.6.1). Catalysed by ribose-phosphate pyrophosphokinase: E5206_17210.
* Pyruvate => Oxaloacetate. ATP + Pyruvate + HCO3- <=> ADP + Orthophosphate + Oxaloacetate (R00344, EC 6.4.1.1). Catalysed by pyruvate carboxylase: E5206_15695.
* 3-Methyl-2-oxobutanoic acid => alpha-Isopropylmalate. alpha-Isopropylmalate + CoA <=> Acetyl-CoA + 3-Methyl-2-oxobutanoic acid + H2O (R01213, EC 2.3.3.13). Catalysed by 2-isopropylmalate synthase: leuA (E5206_12085).
* alpha-Isopropylmalate => (2R,3S)-3-Isopropylmalate. (2R,3S)-3-Isopropylmalate <=> alpha-Isopropylmalate (R10170, EC 4.2.1.33). Catalysed by 3-isopropylmalate/(R)-2-methylmalate dehydratase large subunit: leuC; 3-isopropylmalate/(R)-2-methylmalate dehydratase small subunit: leuD.
* (2R,3S)-3-Isopropylmalate => 4-Methyl-2-oxopentanoate. (2R,3S)-3-Isopropylmalate + NAD+ <=> 4-Methyl-2-oxopentanoate + CO2 + NADH + H+ (R10052, EC 1.1.1.85). Catalysed by 3-isopropylmalate dehydrogenase: E5206_09675.
* L-Aspartate <=> Oxaloacetate. L-Aspartate + 2-Oxoglutarate <=> Oxaloacetate + L-Glutamate (R00355, EC 2.6.1.1). Catalysed by aspartate aminotransferase: E5206_06950, E5206_16405; aspartate aminotransferase: E5206_06270.
* L-Glutamate => L-Glutamine. ATP + L-Glutamate + Ammonia <=> ADP + Orthophosphate + L-Glutamine (R00253, EC 6.3.1.2). Catalysed by glutamine synthetase: E5206_12440, glnA (E5206_15445), glnA (E5206_15480).
* L-Glutamine => L-Glutamate. 2 L-Glutamate + NADP+ <=> L-Glutamine + 2-Oxoglutarate + NADPH + H+ (R00114, EC 1.4.1.13). Catalysed by glutamate synthase (NADPH) large chain: gltB (E5206_14985); glutamate synthase (NADPH) small chain: E5206_14980.
* L-Threonine <=> Glycine. L-Threonine <=> Glycine + Acetaldehyde (R00751, EC 4.1.2.48). Catalysed by threonine aldolase: E5206_15190.
* Glycine <=> L-Serine. 5,10-Methylenetetrahydrofolate + Glycine + H2O <=> Tetrahydrofolate + L-Serine (R00945, EC 2.1.2.1). Catalysed by glycine hydroxymethyltransferase: E5206_02650, E5206_04465, E5206_09870, E5206_17695, E5206_18925.
* L-Serine => Pyruvate. L-Serine <=> Pyruvate + Ammonia (R00220, EC 4.3.1.17, 4.3.1.19). Catalysed by L-serine dehydratase: E5206_02655, E5206_04440, E5206_09895, E5206_18920; threonine dehydratase: E5206_17475.
* 2-Oxoglutarate <=> L-Glutamate. L-Alanine + 2-Oxoglutarate <=> Pyruvate + L-Glutamate (R00258, EC 2.6.1.2). Catalysed by alanine-synthesizing transaminase: E5206_07685.
* (S)-1-Pyrroline-5-carboxylate => L-Proline. L-Proline + NAD+ <=> (S)-1-Pyrroline-5-carboxylate + NADH + H+ (R01248, EC 1.5.1.2). Catalysed by pyrroline-5-carboxylate reductase: E5206_05730.
* O-Phospho-L-serine => L-Cysteine. O-Phospho-L-serine + Hydrogen sulfide <=> L-Cysteine + Orthophosphate (R07274, EC 2.5.1.47). Catalysed by cysteine synthase: E5206_08710, cysK.
* L-Histidinol => L-Histidine. L-Histidinol + 2 NAD+ + H2O <=> L-Histidine + 2 NADH + 2 H+ (R01158, EC 1.1.1.23). Catalysed by histidinol dehydrogenase: hisD.
* L-Leucine <=> 4-Methyl-2-oxopentanoate. L-Leucine + 2-Oxoglutarate <=> 4-Methyl-2-oxopentanoate + L-Glutamate (R01090, EC 2.6.1.42). Catalysed by branched-chain amino acid aminotransferase: E5206_09680.

Modules complete in this genome
* Valine/isoleucine biosynthesis, pyruvate => valine / 2-oxobutanoate => isoleucine (M00019)
* Serine biosynthesis, glycerate-3P => serine (M00020)
* Cysteine biosynthesis, serine => cysteine (M00021)
* Shikimate pathway, phosphoenolpyruvate + erythrose-4P => chorismate (M00022)
* Histidine biosynthesis, PRPP => histidine (M00026)
* Ornithine biosynthesis, glutamate => ornithine (M00028)
* Citrate cycle, first carbon oxidation, oxaloacetate => 2-oxoglutarate (M00010)
* Glycolysis, core module involving three-carbon compounds (M00002)
* PRPP biosynthesis, ribose-5P => PRPP (M00005)
* Pentose phosphate pathway, non-oxidative phase, fructose-6P => ribose-5P (M00007)
* Proline biosynthesis, glutamate => proline (M00015)
* Lysine biosynthesis, succinyl-DAP pathway, aspartate => lysine (M00016)
* Threonine biosynthesis, aspartate => homoserine => threonine (M00018)
* Isoleucine biosynthesis, threonine => 2-oxobutanoate => isoleucine (M00570)
* Leucine biosynthesis, 2-oxoisovalerate => 2-oxoisocaproate (M00432)
* Arginine biosynthesis, ornithine => arginine (M00844)
